bin_25_unicycler (gzampieri/coco_paper): Amino Acid Metabolism
Organism: an organism or community that the file does not name
5 reactions and 3 genes.
The model file names no subsystems; reactions are grouped by the subsystem or pathway that their identifiers have in BiGG, VMH, KEGG or MetaCyc, so a group may be only a fragment of its pathway.

1. L-alanine dehydrogenase, EC 1.4.1.1
   L-Alanine + H2O + Nicotinamide adenine dinucleotide -> H+ + Nicotinamide adenine dinucleotide - reduced + Ammonium + Pyruvate  (cytosol)
   Genes: bin_25_unicycler__2_38

2. Phenylacetate-CoA ligase (hydroxyphenylacetate), EC 6.2.1.-
   ATP + Coenzyme A + 4-Hydroxyphenylacetate -> AMP + Diphosphate + 4 Hydroxyphenylacetyl CoA C29H42N7O18P3S  (cytosol)

3. Phenylacetate-CoA ligase (indoleacetate)
   ATP + Coenzyme A + Indole 3 acetate -> AMP + Diphosphate + S-2-(indol-3-yl)acetyl-CoA  (cytosol)

4. Pyridoxal-5-phosphate synthase
   Glyceraldehyde 3-phosphate + L-Glutamine + Alpha-D-Ribose 5-phosphate -> L-Glutamate + H+ + 3 H2O + Phosphate + Pyridoxal 5'-phosphate  (cytosol)

5. Ornithine transacetylase, EC 2.3.1.35
   N2-Acetyl-L-ornithine + L-Glutamate <-> N-Acetyl-L-glutamate + Ornithine  (cytosol)
   Genes: bin_25_unicycler__14_24 or bin_25_unicycler__15_26

Genes: bin_25_unicycler__2_38, bin_25_unicycler__14_24, bin_25_unicycler__15_26